One subsystem of Path2Models BMID000000140453, a genome-scale metabolic model of Methanosarcina mazei (strain ATCC BAA-159 / DSM 3647 / Goe1 / Go1 / JCM 11833 / OCM 88): 21 reactions and 26 genes.
The model assigns no subsystems; reactions are grouped by the KEGG pathway of their KEGG reaction, so a group may be only a fragment of its pathway. Arrows are two-way because the pipeline did not curate directions.

reaction | equation | compartment | EC | gene rule | PMID
isocitrate hydro-lyase (cis-aconitate-forming) | H2O + cis-aconitate(3-) <=> isocitrate(3-) | intracellular | 4.2.1.3 | acnA | -
citrate hydro-lyase (cis-aconitate-forming) | H2O + cis-aconitate(3-) <=> citrate | intracellular | 4.2.1.3, 4.2.1.4 | acnA or MetaCyc_GCK2_1568_MONOMER | -
acetyl-CoA:oxaloacetate C-acetyltransferase (thioester-hydrolysing) | H2O + acetyl-CoA(4-) + oxaloacetate <=> H(+) + CoA + citrate | intracellular | 2.3.3.1, 2.3.3.3, 4.1.3.7 | MM_RS07890 or MetaCyc_GCK2_1567_MONOMER | -
Acetyl-CoA:acetyl-CoA C-acetyltransferase | CoA + acetoacetyl-CoA(4-) <=> 2 acetyl-CoA(4-) | intracellular | 2.3.1.16, 2.3.1.9 | MM_RS04545 | -
L-Glutamate:ammonia ligase (ADP-forming) | H(+) + L-glutamine zwitterion + ADP + phosphate <=> NH4(+) + ATP + L-glutamate | intracellular | 6.3.1.2 | glnA or MetaCyc_GCK2_3253_MONOMER or MetaCyc_GCK2_990_MONOMER | -
glycine synthase | glycine + (6S)-5,6,7,8-tetrahydrofolate + NAD(+) <=> NADH(2-) + CO(2) + NH4(+) + (6R)-5,10-methylenetetrahydrofolate | intracellular | 1.4.4.2, 1.8.1.4, 2.1.2.10 | MetaCyc_GCK2_3344_MONOMER | -
Formate:NAD+ oxidoreductase | formate + NAD(+) <=> NADH(2-) + CO(2) | intracellular | 1.2.1.2 | MetaCyc_GCK2_1546_MONOMER | -
Formate:ferricytochrome-b1 oxidoreductase | H(+) + CO(2) + ferrocytochrome b1 <=> formate + ferricytochrome b1 | intracellular | 1.2.2.1 | MetaCyc_GCK2_1546_MONOMER | -
N-Formyl-L-kynurenine amidohydrolase | H(+) + L-kynurenine zwitterion + formate <=> N-formyl-L-kynurenine zwitterion + H2O | intracellular | 3.5.1.9 | MM_RS14655 | -
10-Formyltetrahydrofolate amidohydrolase | H2O + 10-formyltetrahydrofolate(2-) <=> H(+) + formate + (6S)-5,6,7,8-tetrahydrofolate | intracellular | 3.5.1.10 | MetaCyc_GCK2_460_MONOMER | -
5,10-Methylenetetrahydrofolate:glycine hydroxymethyltransferase | (6R)-5,10-methylenetetrahydrofolate + H2O + glycine <=> L-serine + (6S)-5,6,7,8-tetrahydrofolate | intracellular | 2.1.2.1 | glyA or MetaCyc_GCK2_459_MONOMER | -
L-Serine:glyoxylate aminotransferase | L-serine + glyoxylate <=> glycine + 3-hydroxypyruvate | intracellular | 2.6.1.45 | glyA | -
(S)-malate:NAD+ oxidoreductase | H(+) + NADH(2-) + oxaloacetate <=> NAD(+) + (S)-malate | intracellular | 1.1.1.299, 1.1.1.37, 1.1.1.38 | mdh or MetaCyc_GCK2_2016_MONOMER | -
Glycolate:NAD+ oxidoreductase | H(+) + NADH(2-) + glyoxylate <=> glycolate + NAD(+) | intracellular | 1.1.1.26, 1.1.1.29, 1.1.1.79 | MM_RS06705 | -
Glycolate:oxygen 2-oxidoreductase | hydrogen peroxide + glyoxylate <=> glycolate + dioxygen | intracellular | 1.1.3.-, 1.1.3.15 | MM_RS06705 | -
2-Phosphoglycolate phosphohydrolase | H2O + 2-phosphonatoglycolate(3-) <=> glycolate + phosphate | intracellular | 3.1.3.18 | MM_RS17290 or MetaCyc_GCK2_473_MONOMER or MetaCyc_GCK2_3394_MONOMER | -
glycolate:NADP+ oxidoreductase | H(+) + NADPH + glyoxylate <=> glycolate + NADP(+) | intracellular | 1.1.1.26, 1.1.1.79 | MM_RS06705 | -
glycolate:acceptor 2-oxidoreductase | AH2 + glyoxylate <=> glycolate + an oxidized electron acceptor | intracellular | 1.1.99.14 | MM_RS06705 | -
D-Ribulose 1,5-bisphosphate oxygenase | 2 H(+) + 3-phospho-D-glycerate + 2-phosphonatoglycolate(3-) <=> D-ribulose 1,5-bisphosphate(4-) + dioxygen | intracellular | 4.1.1.-, 4.1.1.39 | rbcL or MM_RS12575 | -
hydrogen-peroxide:hydrogen-peroxide oxidoreductase | 2 H2O + dioxygen <=> 2 hydrogen peroxide | intracellular | 1.11.1.21, 1.11.1.6 | MM_RS10115 or MM_RS13240 or MetaCyc_GCK2_2000_MONOMER or MetaCyc_GCK2_2616_MONOMER | -
(3R)-3-Hydroxybutanoyl-CoA hydro-lyase | H2O + crotonoyl-CoA(4-) <=> (R)-3-hydroxybutanoyl-CoA(4-) | intracellular | 1.1.1.36, 4.2.1.55 | - | -

Genes: acnA, MetaCyc_GCK2_1568_MONOMER, MM_RS07890, MetaCyc_GCK2_1567_MONOMER, mdh, MetaCyc_GCK2_2016_MONOMER, MM_RS04545, glnA, MetaCyc_GCK2_3253_MONOMER, MetaCyc_GCK2_990_MONOMER, glyA, MetaCyc_GCK2_459_MONOMER, MM_RS14655, MM_RS06705, rbcL, MM_RS12575, MM_RS17290, MetaCyc_GCK2_473_MONOMER, MetaCyc_GCK2_3394_MONOMER, MM_RS10115, MM_RS13240, MetaCyc_GCK2_2000_MONOMER, MetaCyc_GCK2_2616_MONOMER, MetaCyc_GCK2_1546_MONOMER, MetaCyc_GCK2_460_MONOMER, MetaCyc_GCK2_3344_MONOMER

Subsystem: Glyoxylate and dicarboxylate metabolism